One subsystem of EMBL GEMs Rhodococcus hoagii 103S, a genome-scale metabolic model of Rhodococcus hoagii 103S: 46 reactions and 28 genes.
The model file names no subsystems; reactions are grouped by the subsystem or pathway that their identifiers have in BiGG, VMH, KEGG or MetaCyc, so a group may be only a fragment of its pathway.

1. Acyl-CoA dehydrogenase (butanoyl-CoA), EC 1.3.99.3
   Butanoyl-CoA + Flavin adenine dinucleotide oxidized <-> Crotonoyl-CoA + Flavin adenine dinucleotide reduced  (cytosol)
   Genes: WP_005515650.1 or WP_005517601.1 or WP_013414655.1 or WP_013415273.1 or WP_013415456.1 or WP_013415609.1

2. 3-hydroxyacyl-CoA dehydratase (3-hydroxybutanoyl-CoA), EC 4.2.1.55
   (S)-3-Hydroxybutanoyl-CoA <-> Crotonoyl-CoA + H2O  (cytosol)
   Genes: WP_005513589.1 or WP_005516812.1 or WP_013415082.1 or WP_013415382.1 or WP_013415386.1 or WP_013415611.1 or WP_022597206.1 or WP_022598246.1 or WP_037086177.1 or WP_041674794.1

3. Acyl-CoA dehydrogenase (hexanoyl-CoA), EC 1.3.99.3
   Flavin adenine dinucleotide oxidized + Hexanoyl-CoA (n-C6:0CoA) <-> Flavin adenine dinucleotide reduced + Trans-Hex-2-enoyl-CoA  (cytosol)
   Genes: WP_005515650.1 or WP_005517601.1 or WP_013414655.1 or WP_013415273.1 or WP_013415456.1 or WP_013415609.1

4. 3-hydroxyacyl-CoA dehydratase (3-hydroxyhexanoyl-CoA), EC 4.2.1.74
   (S)-3-Hydroxyhexanoyl-CoA <-> H2O + Trans-Hex-2-enoyl-CoA  (cytosol)
   Genes: WP_005513589.1 or WP_005516812.1 or WP_013415082.1 or WP_013415382.1 or WP_013415386.1 or WP_013415611.1 or WP_022597206.1 or WP_022598246.1 or WP_037086177.1 or WP_041674794.1

5. Acyl-CoA dehydrogenase (octanoyl-CoA), EC 1.3.99.3
   Flavin adenine dinucleotide oxidized + Octanoyl-CoA (n-C8:0CoA) <-> Flavin adenine dinucleotide reduced + Trans-Oct-2-enoyl-CoA  (cytosol)
   Genes: WP_005515650.1 or WP_005517601.1 or WP_013414655.1 or WP_013415273.1 or WP_013415456.1 or WP_013415609.1

6. 3-hydroxyacyl-CoA dehydratase (3-hydroxyoctanoyl-CoA), EC 4.2.1.74
   (S)-3-Hydroxyoctanoyl-CoA <-> H2O + Trans-Oct-2-enoyl-CoA  (cytosol)
   Genes: WP_005513589.1 or WP_005516812.1 or WP_013415082.1 or WP_013415382.1 or WP_013415386.1 or WP_013415611.1 or WP_022597206.1 or WP_022598246.1 or WP_037086177.1 or WP_041674794.1

7. Acyl-CoA dehydrogenase (dodecanoyl-CoA), EC 1.3.99.3
   Dodecanoyl-CoA (n-C12:0CoA) + Flavin adenine dinucleotide oxidized -> Trans-Dodec-2-enoyl-CoA + Flavin adenine dinucleotide reduced  (cytosol)
   Genes: WP_005515650.1 or WP_005517601.1 or WP_013414655.1 or WP_013415273.1 or WP_013415456.1 or WP_013415609.1

8. 3-hydroxyacyl-CoA dehydratase (3-hydroxydodecanoyl-CoA), EC 4.2.1.74
   (S)-3-Hydroxydodecanoyl-CoA <-> Trans-Dodec-2-enoyl-CoA + H2O  (cytosol)
   Genes: WP_005513589.1 or WP_005516812.1 or WP_013415082.1 or WP_013415382.1 or WP_013415386.1 or WP_013415611.1 or WP_022597206.1 or WP_022598246.1 or WP_037086177.1 or WP_041674794.1

9. Acyl-CoA dehydrogenase (tetradecanoyl-CoA), EC 1.3.99.3
   Flavin adenine dinucleotide oxidized + Tetradecanoyl-CoA (n-C14:0CoA) <-> Flavin adenine dinucleotide reduced + Trans-Tetradec-2-enoyl-CoA  (cytosol)
   Genes: WP_005515650.1 or WP_005517601.1 or WP_013414655.1 or WP_013415273.1 or WP_013415456.1 or WP_013415609.1

10. 3-cis-2-trans-enoyl-CoA isomerase, EC 5.3.3.8
   Tetradecenoyl-CoA (n-C14:1CoA) <-> Trans-Tetradec-2-enoyl-CoA  (cytosol)
   Genes: WP_005513589.1 or WP_005516812.1 or WP_013415082.1 or WP_013415382.1 or WP_013415386.1 or WP_022597206.1 or WP_022598246.1 or WP_037086177.1 or WP_041674794.1

11. 3-hydroxyacyl-CoA dehydratase (3-hydroxytetradecanoyl-CoA), EC 4.2.1.74
   (S)-3-Hydroxytetradecanoyl-CoA <-> H2O + Trans-Tetradec-2-enoyl-CoA  (cytosol)
   Genes: WP_005513589.1 or WP_005516812.1 or WP_013415082.1 or WP_013415382.1 or WP_013415386.1 or WP_013415611.1 or WP_022597206.1 or WP_022598246.1 or WP_037086177.1 or WP_041674794.1

12. Acyl-CoA dehydrogenase (octadecanoyl-CoA)
   Flavin adenine dinucleotide oxidized + Stearoyl-CoA (n-C18:0CoA) <-> Flavin adenine dinucleotide reduced + Trans-Octadec-2-enoyl-CoA  (cytosol)
   Genes: WP_005515650.1 or WP_005517601.1 or WP_013414655.1 or WP_013415273.1 or WP_013415456.1 or WP_013415609.1

13. 3-cis-2-trans-enoyl-CoA isomerase, EC 5.3.3.8
   Octadecenoyl-CoA (n-C18:1CoA) <-> Trans-Octadec-2-enoyl-CoA  (cytosol)
   Genes: WP_005513589.1 or WP_005516812.1 or WP_013415082.1 or WP_013415382.1 or WP_013415386.1 or WP_022597206.1 or WP_022598246.1 or WP_037086177.1 or WP_041674794.1

14. 3-hydroxyacyl-CoA dehydratase (3-hydroxyoctadecanoyl-CoA), EC 4.2.1.134
   (S)-3-Hydroxyoctadecanoyl-CoA <-> H2O + Trans-Octadec-2-enoyl-CoA  (cytosol)
   Genes: WP_005513589.1 or WP_005516812.1 or WP_013415082.1 or WP_013415382.1 or WP_013415386.1 or WP_022597206.1 or WP_022598246.1 or WP_037086177.1 or WP_041674794.1

15. 3-cis-2-trans-enoyl-CoA isomerase, EC 5.3.3.8
   Hexadecenoyl-CoA (n-C16:1CoA) <-> Trans-Hexadec-2-enoyl-CoA  (cytosol)
   Genes: WP_005513589.1 or WP_005516812.1 or WP_013415082.1 or WP_013415382.1 or WP_013415386.1 or WP_022597206.1 or WP_022598246.1 or WP_037086177.1 or WP_041674794.1

16. Acyl-CoA dehydrogenase (hexadecanoyl-CoA), EC 1.3.99.3
   Flavin adenine dinucleotide oxidized + Palmitoyl-CoA (n-C16:0CoA) <-> Flavin adenine dinucleotide reduced + Trans-Hexadec-2-enoyl-CoA  (cytosol)
   Genes: WP_005515650.1 or WP_005517601.1 or WP_013414655.1 or WP_013415273.1 or WP_013415456.1 or WP_013415609.1

17. 3-hydroxyacyl-CoA dehydratase (3-hydroxyhexadecanoyl-CoA), EC 4.2.1.74
   (S)-3-Hydroxyhexadecanoyl-CoA <-> H2O + Trans-Hexadec-2-enoyl-CoA  (cytosol)
   Genes: WP_005513589.1 or WP_005516812.1 or WP_013415082.1 or WP_013415382.1 or WP_013415386.1 or WP_013415611.1 or WP_022597206.1 or WP_022598246.1 or WP_037086177.1 or WP_041674794.1

18. Acetyl-CoA C-acetyltransferase, EC 2.3.1.9
   2 Acetyl-CoA <-> Acetoacetyl-CoA + Coenzyme A  (cytosol)
   Genes: WP_005513988.1 or WP_005514661.1 or WP_005517314.1 or WP_013414861.1 or WP_013414876.1 or WP_013416755.1 or WP_037085979.1

19. 3-hydroxyacyl-CoA dehydrogenase (acetoacetyl-CoA), EC 1.1.1.35
   Acetoacetyl-CoA + H+ + Nicotinamide adenine dinucleotide - reduced <-> (S)-3-Hydroxybutanoyl-CoA + Nicotinamide adenine dinucleotide  (cytosol)
   Genes: WP_005513589.1 or WP_013415382.1 or WP_022597206.1

20. 3-hydroxyacyl-CoA dehydrogenase (acetoacetyl-CoA), EC 1.1.1.35
   (S)-3-Hydroxybutanoyl-CoA + Nicotinamide adenine dinucleotide -> Acetoacetyl-CoA + H+ + Nicotinamide adenine dinucleotide - reduced  (cytosol)
   Genes: WP_005513589.1 or WP_005515537.1 or WP_013415382.1 or WP_022597206.1

21. 3-ketoacyl-CoA thiolase, EC 2.3.1.9
   Acetoacetyl-CoA + Coenzyme A -> 2 Acetyl-CoA  (cytosol)
   Genes: WP_005517163.1 or WP_013414876.1 or WP_037085979.1

22. Acetyl-CoA C-acyltransferase (butanoyl-CoA) (r), EC 2.3.1.9
   Acetyl-CoA + Butanoyl-CoA <-> 3-Oxohexanoyl-CoA + Coenzyme A  (cytosol)
   Genes: WP_005514661.1 or WP_013414861.1 or WP_013414876.1 or WP_013416755.1 or WP_037085979.1

23. 3-hydroxyacyl-CoA dehydrogenase (3-oxohexanoyl-CoA), EC 1.1.1.35
   3-Oxohexanoyl-CoA + H+ + Nicotinamide adenine dinucleotide - reduced <-> (S)-3-Hydroxyhexanoyl-CoA + Nicotinamide adenine dinucleotide  (cytosol)
   Genes: WP_005513589.1 or WP_013415382.1 or WP_022597206.1

24. 3-hydroxyacyl-CoA dehydrogenase (3-oxohexanoyl-CoA), EC 1.1.1.35
   (S)-3-Hydroxyhexanoyl-CoA + Nicotinamide adenine dinucleotide -> 3-Oxohexanoyl-CoA + H+ + Nicotinamide adenine dinucleotide - reduced  (cytosol)
   Genes: WP_005513589.1 or WP_005515537.1 or WP_013415382.1 or WP_022597206.1

25. Acetyl-CoA C-acyltransferase (hexanoyl-CoA) (r), EC 2.3.1.9
   Acetyl-CoA + Hexanoyl-CoA (n-C6:0CoA) <-> 3-Oxooctanoyl-CoA + Coenzyme A  (cytosol)
   Genes: WP_005514661.1 or WP_013414861.1 or WP_013414876.1 or WP_037085979.1

26. 3-hydroxyacyl-CoA dehydrogenase (3-oxooctanoyl-CoA), EC 1.1.1.35
   3-Oxooctanoyl-CoA + H+ + Nicotinamide adenine dinucleotide - reduced <-> (S)-3-Hydroxyoctanoyl-CoA + Nicotinamide adenine dinucleotide  (cytosol)
   Genes: WP_005513589.1 or WP_013415382.1 or WP_022597206.1

27. 3-hydroxyacyl-CoA dehydrogenase (3-oxooctanoyl-CoA), EC 1.1.1.35
   (S)-3-Hydroxyoctanoyl-CoA + Nicotinamide adenine dinucleotide -> 3-Oxooctanoyl-CoA + H+ + Nicotinamide adenine dinucleotide - reduced  (cytosol)
   Genes: WP_005513589.1 or WP_005515537.1 or WP_013415382.1 or WP_022597206.1

28. Acetyl-CoA C-acyltransferase (octanoyl-CoA) (r), EC 2.3.1.9
   Acetyl-CoA + Octanoyl-CoA (n-C8:0CoA) <-> 3-Oxodecanoyl-CoA + Coenzyme A  (cytosol)
   Genes: WP_005514661.1 or WP_013414861.1 or WP_013414876.1 or WP_037085979.1

29. 3-hydroxyacyl-CoA dehydrogenase (3-oxodecanoyl-CoA), EC 1.1.1.35
   3-Oxodecanoyl-CoA + H+ + Nicotinamide adenine dinucleotide - reduced <-> (S)-3-Hydroxydecanoyl-CoA + Nicotinamide adenine dinucleotide  (cytosol)
   Genes: WP_005513589.1 or WP_013415382.1 or WP_022597206.1

30. 3-hydroxyacyl-CoA dehydratase (3-hydroxydecanoyl-CoA), EC 4.2.1.74
   (S)-3-Hydroxydecanoyl-CoA <-> Trans-Dec-2-enoyl-CoA + H2O  (cytosol)
   Genes: WP_005513589.1 or WP_005516812.1 or WP_013415082.1 or WP_013415382.1 or WP_013415386.1 or WP_013415611.1 or WP_022597206.1 or WP_022598246.1 or WP_037086177.1 or WP_041674794.1

31. Acyl-CoA dehydrogenase (decanoyl-CoA), EC 1.3.99.3
   Decanoyl-CoA (n-C10:0CoA) + Flavin adenine dinucleotide oxidized <-> Trans-Dec-2-enoyl-CoA + Flavin adenine dinucleotide reduced  (cytosol)
   Genes: WP_005515650.1 or WP_005517601.1 or WP_013414655.1 or WP_013415273.1 or WP_013415456.1 or WP_013415609.1

32. 3-hydroxyacyl-CoA dehydrogenase (3-oxodecanoyl-CoA), EC 1.1.1.35
   (S)-3-Hydroxydecanoyl-CoA + Nicotinamide adenine dinucleotide -> 3-Oxodecanoyl-CoA + H+ + Nicotinamide adenine dinucleotide - reduced  (cytosol)
   Genes: WP_005513589.1 or WP_005515537.1 or WP_013415382.1 or WP_022597206.1

33. Acetyl-CoA C-acyltransferase (dodecanoyl-CoA) (r), EC 2.3.1.9
   Acetyl-CoA + Dodecanoyl-CoA (n-C12:0CoA) <-> 3-Oxotetradecanoyl-CoA + Coenzyme A  (cytosol)
   Genes: WP_005514661.1 or WP_013414861.1 or WP_013414876.1 or WP_037085979.1

34. 3-hydroxyacyl-CoA dehydrogenase (3-oxotetradecanoyl-CoA), EC 1.1.1.35
   3-Oxotetradecanoyl-CoA + H+ + Nicotinamide adenine dinucleotide - reduced <-> (S)-3-Hydroxytetradecanoyl-CoA + Nicotinamide adenine dinucleotide  (cytosol)
   Genes: WP_005513589.1 or WP_013415382.1 or WP_022597206.1

35. 3-hydroxyacyl-CoA dehydrogenase (3-oxotetradecanoyl-CoA), EC 1.1.1.35
   (S)-3-Hydroxytetradecanoyl-CoA + Nicotinamide adenine dinucleotide -> 3-Oxotetradecanoyl-CoA + H+ + Nicotinamide adenine dinucleotide - reduced  (cytosol)
   Genes: WP_005513589.1 or WP_005515537.1 or WP_013415382.1 or WP_022597206.1

36. Acetyl-CoA C-acyltransferase (tetradecanoyl-CoA) (r), EC 2.3.1.9
   Acetyl-CoA + Tetradecanoyl-CoA (n-C14:0CoA) <-> 3-Oxohexadecanoyl-CoA + Coenzyme A  (cytosol)
   Genes: WP_005514661.1 or WP_013414861.1 or WP_013414876.1 or WP_037085979.1

37. 3-hydroxyacyl-CoA dehydrogenase (3-oxohexadecanoyl-CoA), EC 1.1.1.35
   3-Oxohexadecanoyl-CoA + H+ + Nicotinamide adenine dinucleotide - reduced <-> (S)-3-Hydroxyhexadecanoyl-CoA + Nicotinamide adenine dinucleotide  (cytosol)
   Genes: WP_005513589.1 or WP_013415382.1 or WP_022597206.1

38. 3-hydroxyacyl-CoA dehydrogenase (3-oxohexadecanoyl-CoA), EC 1.1.1.35
   (S)-3-Hydroxyhexadecanoyl-CoA + Nicotinamide adenine dinucleotide -> 3-Oxohexadecanoyl-CoA + H+ + Nicotinamide adenine dinucleotide - reduced  (cytosol)
   Genes: WP_005513589.1 or WP_005515537.1 or WP_013415382.1 or WP_022597206.1

39. Acetyl-CoA acyltransferase (hexadecanoyl-CoA), (r)
   3-Oxooctadecanoyl-CoA + Coenzyme A <-> Acetyl-CoA + Palmitoyl-CoA (n-C16:0CoA)  (cytosol)
   Genes: WP_013414861.1 or WP_013414876.1 or WP_037085979.1

40. Acetyl-CoA carboxylase, EC 6.4.1.2
   Acetyl-CoA + ATP + Bicarbonate -> ADP + H+ + Malonyl-CoA + Phosphate  (cytosol)
   Genes: WP_005518645.1 and WP_013415072.1

41. Malonyl-CoA-ACP transacylase, EC 2.3.1.86
   Acyl carrier protein + Malonyl-CoA <-> Coenzyme A + Malonyl-[acyl-carrier protein]  (cytosol)
   Genes: WP_013416448.1

42. Acetyl-CoA C-acyltransferase (decanoyl-CoA) (r), EC 2.3.1.9
   3-Oxododecanoyl-CoA + Coenzyme A -> Acetyl-CoA + Decanoyl-CoA (n-C10:0CoA)  (cytosol)
   Genes: WP_005514661.1 or WP_013414861.1 or WP_013414876.1 or WP_037085979.1

43. 3-hydroxyacyl-CoA dehydrogenase (3-oxododecanoyl-CoA), EC 1.1.1.35
   3-Oxododecanoyl-CoA + H+ + Nicotinamide adenine dinucleotide - reduced <-> (S)-3-Hydroxydodecanoyl-CoA + Nicotinamide adenine dinucleotide  (cytosol)
   Genes: WP_005513589.1 or WP_013415382.1 or WP_022597206.1

44. 3-hydroxyacyl-CoA dehydrogenase (3-oxododecanoyl-CoA), EC 1.1.1.35
   (S)-3-Hydroxydodecanoyl-CoA + Nicotinamide adenine dinucleotide -> 3-Oxododecanoyl-CoA + H+ + Nicotinamide adenine dinucleotide - reduced  (cytosol)
   Genes: WP_005513589.1 or WP_005515537.1 or WP_013415382.1 or WP_022597206.1

45. 3-hydroxyacyl-CoA dehydrogenase (3-oxooctadecanoyl-CoA), peroxisomal, EC 1.1.1.35
   3-Oxooctadecanoyl-CoA + H+ + Nicotinamide adenine dinucleotide - reduced <-> (S)-3-Hydroxyoctadecanoyl-CoA + Nicotinamide adenine dinucleotide  (cytosol)
   Genes: WP_005513589.1 or WP_013415382.1 or WP_022597206.1

46. 3-hydroxyacyl-CoA dehydrogenase (3-oxooctadecanoyl-CoA), EC 1.1.1.35
   (S)-3-Hydroxyoctadecanoyl-CoA + Nicotinamide adenine dinucleotide -> 3-Oxooctadecanoyl-CoA + H+ + Nicotinamide adenine dinucleotide - reduced  (cytosol)
   Genes: WP_005513589.1 or WP_013415382.1 or WP_022597206.1

Subsystem: Membrane Lipid Metabolism